Cardiolipin Biosynthesis CL(a-13:0/18:2(9Z,11Z)/i-13:0/a-25:0)[rac] (SMP0406617)

Organism: Mus musculus
Category: Metabolite Pathway / Metabolic

Description:
Cardiolipin (CL) is an important component of the inner mitochondrial membrane where it constitutes about 20% of the total lipid composition. It is essential for the optimal function of numerous enzymes that are involved in mitochondrial energy metabolism (Wikipedia). Cardiolipin biosynthesis occurs mainly in the mitochondria, but there also exists an alternative synthesis route for CDP-diacylglycerol that takes place in the endoplasmic reticulum. This second route may supplement this pathway. All membrane-localized enzymes are coloured dark green in the image. First, dihydroxyacetone phosphate (or glycerone phosphate) from glycolysis is used by the cytosolic enzyme glycerol-3-phosphate dehydrogenase [NAD(+)] to synthesize sn-glycerol 3-phosphate. Second, the mitochondrial outer membrane enzyme glycerol-3-phosphate acyltransferase esterifies an acyl-group to the sn-1 position of sn-glycerol 3-phosphate to form 1-acyl-sn-glycerol 3-phosphate (lysophosphatidic acid or LPA). Third, the enzyme 1-acyl-sn-glycerol-3-phosphate acyltransferase converts LPA into phosphatidic acid (PA or 1,2-diacyl-sn-glycerol 3-phosphate) by esterifying an acyl-group to the sn-2 position of the glycerol backbone. PA is then transferred to the inner mitochondrial membrane to continue cardiolipin synthesis. Fourth, magnesium-dependent phosphatidate cytidylyltransferase catalyzes the conversion of PA into CDP-diacylglycerol. Fifth, CDP-diacylglycerol--glycerol-3-phosphate 3-phosphatidyltransferase synthesizes phosphatidylglycerophosphate (PGP). Sixth, phosphatidylglycerophosphatase and protein-tyrosine phosphatase dephosphorylates PGP to form phosphatidylglycerol (PG). Last, cardiolipin synthase catalyzes the synthesis of cardiolipin by transferring a phosphatidyl group from a second CDP-diacylglycerol to PG. It requires a divalent metal cation cofactor.

Proteins:
Glycerol-3-phosphate dehydrogenase [NAD(+)], cytoplasmic (Gpd1, P13707); Glycerol-3-phosphate dehydrogenase [NAD(+)], cytoplasmic (Gpd1, Q5DTS5); 1-Acyl-sn-glycerol-3-phosphate acyltransferase epsilon (Agpat5, Q9D1E8); 1-acyl-sn-glycerol-3-phosphate acyltransferase epsilon (Agpat5, Q8CGN6); Phosphatidate cytidylyltransferase 2 (Cds2, Q99L43); Phosphatidate cytidylyltransferase 2 (Cds2, Q6NSU1); CDP-diacylglycerol--glycerol-3-phosphate 3-phosphatidyltransferase, mitochondrial (Pgs1, Q8BHF7); CDP-diacylglycerol--glycerol-3-phosphate 3-phosphatidyltransferase, mitochondrial (Pgs1, Q8R4R7); Phosphatidylglycerophosphatase and protein-tyrosine phosphatase 1 (Ptpmt1, Q66GT5); Phosphatidylglycerophosphatase and protein-tyrosine phosphatase 1 (Ptpmt1, Q9D622); Glycerol-3-phosphate acyltransferase; Cardiolipin synthase

Genes in the diagram:
Gpam, Crls1

Metabolites:
(9Z,11Z)-Octadecadienoyl-CoA; Anteisotridecanoyl-CoA; CDP-DG(a-13:0/18:2(9Z,11Z)); CDP-DG(i-13:0/a-25:0); Coenzyme A; Cytidine monophosphate; Cytidine triphosphate; Dihydroxyacetone phosphate; Glycerol 3-phosphate; Hydrogen Ion; LysoPA(a-13:0/0:0); NAD; NADH; PA(a-13:0/18:2(9Z,11Z)); PG(16:0/16:0); PGP(a-13:0/18:2(9Z,11Z)); Phosphate; Pyrophosphate; Water

Reactions among these elements:
1. Dihydroxyacetone phosphate + NADH => Glycerol 3-phosphate + NAD; enzyme: Glycerol-3-phosphate dehydrogenase [NAD(+)], cytoplasmic (Gpd1)
2. Anteisotridecanoyl-CoA + Glycerol 3-phosphate => Coenzyme A + LysoPA(a-13:0/0:0); enzyme: Glycerol-3-phosphate acyltransferase
3. LysoPA(a-13:0/0:0) + (9Z,11Z)-Octadecadienoyl-CoA => PA(a-13:0/18:2(9Z,11Z)) + Coenzyme A; enzyme: 1-Acyl-sn-glycerol-3-phosphate acyltransferase epsilon
4. Cytidine triphosphate + PA(a-13:0/18:2(9Z,11Z)) => Pyrophosphate + CDP-DG(a-13:0/18:2(9Z,11Z)); enzyme: Phosphatidate cytidylyltransferase 2
5. CDP-DG(a-13:0/18:2(9Z,11Z)) + Glycerol 3-phosphate => PGP(a-13:0/18:2(9Z,11Z)) + Cytidine monophosphate; enzyme: CDP-diacylglycerol--glycerol-3-phosphate 3-phosphatidyltransferase, mitochondrial

References:
PMID 3027100, PMID 3755721, PMID 3015943, PMID 1721057, PMID 16682971, PMID 16141072